# Cardiolipin Biosynthesis CL(20:3(11Z,14Z,17Z)/18:4(6Z,9Z,12Z,15Z)/20:4(5Z,8Z,11Z,14Z)/18:4(6Z,9Z,12Z,15Z)) (SMP0244204)

Organism: Homo sapiens
Category: Metabolite Pathway / Metabolic

## Description
Cardiolipin (CL) is an important component of the inner mitochondrial membrane where it constitutes about 20% of the total lipid composition. It is essential for the optimal function of numerous enzymes that are involved in mitochondrial energy metabolism (Wikipedia). Cardiolipin biosynthesis occurs mainly in the mitochondria, but there also exists an alternative synthesis route for CDP-diacylglycerol that takes place in the endoplasmic reticulum. This second route may supplement this pathway. All membrane-localized enzymes are coloured dark green in the image. First, dihydroxyacetone phosphate (or glycerone phosphate) from glycolysis is used by the cytosolic enzyme glycerol-3-phosphate dehydrogenase [NAD(+)] to synthesize sn-glycerol 3-phosphate. Second, the mitochondrial outer membrane enzyme glycerol-3-phosphate acyltransferase esterifies an acyl-group to the sn-1 position of sn-glycerol 3-phosphate to form 1-acyl-sn-glycerol 3-phosphate (lysophosphatidic acid or LPA). Third, the enzyme 1-acyl-sn-glycerol-3-phosphate acyltransferase converts LPA into phosphatidic acid (PA or 1,2-diacyl-sn-glycerol 3-phosphate) by esterifying an acyl-group to the sn-2 position of the glycerol backbone. PA is then transferred to the inner mitochondrial membrane to continue cardiolipin synthesis. Fourth, magnesium-dependent phosphatidate cytidylyltransferase catalyzes the conversion of PA into CDP-diacylglycerol. Fifth, CDP-diacylglycerol--glycerol-3-phosphate 3-phosphatidyltransferase synthesizes phosphatidylglycerophosphate (PGP). Sixth, phosphatidylglycerophosphatase and protein-tyrosine phosphatase dephosphorylates PGP to form phosphatidylglycerol (PG). Last, cardiolipin synthase catalyzes the synthesis of cardiolipin by transferring a phosphatidyl group from a second CDP-diacylglycerol to PG. It requires a divalent metal cation cofactor.

## Reactions among these elements
1. Dihydroxyacetone phosphate + NADH => Glycerol 3-phosphate + NAD; catalysed by Glycerol-3-phosphate dehydrogenase [NAD(+)], cytoplasmic (GPD1)

## Proteins
Glycerol-3-phosphate dehydrogenase [NAD(+)], cytoplasmic (GPD1, P21695); 1-Acyl-sn-glycerol-3-phosphate acyltransferase epsilon (AGPAT5, Q9NUQ2); Phosphatidate cytidylyltransferase 2 (CDS2, O95674); CDP-diacylglycerol--glycerol-3-phosphate 3-phosphatidyltransferase, mitochondrial (PGS1, Q32NB8); Phosphatidylglycerophosphatase and protein-tyrosine phosphatase 1 (PTPMT1, Q8WUK0); Cardiolipin synthase (CRLS1, Q9UJA2); Glycerol-3-phosphate acyltransferase

## Genes in the diagram
GPAM

## Metabolites
Coenzyme A; Cytidine monophosphate; Cytidine triphosphate; Dihydroxyacetone phosphate; Eicosatrienoyl-CoA; Glycerol 3-phosphate; Hydrogen Ion; NAD; NADH; PG(16:0/16:0); Phosphate; Pyrophosphate; Stearidonoyl-CoA; Water

## References
PMID 16678169, PMID 21173190, PMID 22409430, PMID 16460752, PMID 24549054, PMID 7772607, PMID 14702039, PMID 17974005